bin2.mdl (vicru93/Community-scale-metabolic-modelling-in-AD): Cysteine and methionine metabolism
Organism: an organism or community that the file does not name
13 reactions and 36 genes.
The model file names no subsystems; reactions are grouped by the subsystem or pathway that their identifiers have in BiGG, VMH, KEGG or MetaCyc, so a group may be only a fragment of its pathway.

1. S-Adenosyl-L-homocysteine homocysteinylribohydrolase, EC 3.2.2.9
   H2O + S-Adenosyl-homocysteine <=> Adenine + S-Ribosylhomocysteine  (cytosol)
   Genes: bin2_IDBA_re-assembly_contigs.fa_assembly.RAST.CDS.1613
   Rhea 17808, 17806; KEGG R00194; MetaNetX MNXR95625

2. Methylthioadenosine methylthioribohydrolase, EC 3.2.2.9, 3.2.2.16
   H2O + 5-Methylthioadenosine <=> Adenine + 5-Methylthio-D-ribose  (cytosol)
   Genes: bin2_IDBA_re-assembly_contigs.fa_assembly.RAST.CDS.1613
   Rhea 13620, 13618; KEGG R01401; MetaNetX MNXR101744, MNXR138642

3. ATP:L-methionine S-adenosyltransferase, EC 2.5.1.6
   H2O + ATP + L-Methionine => Phosphate + PPi + S-Adenosyl-L-methionine + H+  (cytosol)
   Genes: bin2_IDBA_re-assembly_contigs.fa_assembly.RAST.CDS.1540 and bin2_IDBA_re-assembly_contigs.fa_assembly.RAST.CDS.924_mRNA and bin2_IDBA_re-assembly_contigs.fa_assembly.RAST.CDS.1540_mRNA and bin2_IDBA_re-assembly_contigs.fa_assembly.RAST.CDS.924
   Rhea 21081, 21083; KEGG R00177; MetaNetX MNXR101407

4. S-adenosyl-L-methionine carboxy-lyase [(5-deoxy-5-adenosyl)(3-aminopropyl)methylsulfonium-forming], EC 4.1.1.50
   S-Adenosyl-L-methionine + H+ => CO2 + S-Adenosylmethioninamine  (cytosol)
   Genes: bin2_IDBA_re-assembly_contigs.fa_assembly.RAST.CDS.2663 and bin2_IDBA_re-assembly_contigs.fa_assembly.RAST.CDS.1195
   Rhea 15984, 15982; KEGG R00178; MetaNetX MNXR95455

5. S-Adenosylmethioninamine:putrescine 3-aminopropyltransferase, EC 2.5.1.16
   Putrescine + S-Adenosylmethioninamine => H+ + 5-Methylthioadenosine + Spermidine  (cytosol)
   Genes: bin2_IDBA_re-assembly_contigs.fa_assembly.RAST.CDS.1194 and bin2_IDBA_re-assembly_contigs.fa_assembly.RAST.CDS.1194_mRNA
   Rhea 12724; KEGG R01920; MetaNetX MNXR95860

6. S-adenosyl-L-methionine methylthioadenosine-lyase (1-aminocyclopropane-1-carboxylate-forming), EC 4.4.1.14
   H+ + 5-Methylthioadenosine + 1-Aminocyclopropane-1-carboxylate => S-Adenosyl-L-methionine  (cytosol)
   Rhea 21747, 21745; KEGG R00179; MetaNetX MNXR95394

7. L-methionine:oxidized-thioredoxin S-oxidoreductase, EC 1.8.4.13, 1.8.4.14
   H2O + L-Methionine + trdox <=> L-Methionine S-oxide + trdrd  (cytosol)
   Genes: bin2_IDBA_re-assembly_contigs.fa_assembly.RAST.CDS.2249 and bin2_IDBA_re-assembly_contigs.fa_assembly.RAST.CDS.908 and bin2_IDBA_re-assembly_contigs.fa_assembly.RAST.CDS.908_mRNA
   KEGG R02025; MetaNetX MNXR101484

8. L-methionine methanethiol-lyase (deaminating;2-oxobutanoate-forming), EC 4.4.1.11
   H2O + L-Methionine <=> NH3 + 2-Oxobutyrate + MTTL  (cytosol)
   Genes: bin2_IDBA_re-assembly_contigs.fa_assembly.RAST.CDS.356_mRNA and bin2_IDBA_re-assembly_contigs.fa_assembly.RAST.CDS.356
   Rhea 23803, 23801; KEGG R00654; MetaNetX MNXR101474

9. S-Adenosyl-L-homocysteine hydrolase, EC 3.3.1.1
   H2O + S-Adenosyl-homocysteine => Homocysteine + Adenosine  (cytosol)
   Genes: bin2_IDBA_re-assembly_contigs.fa_assembly.RAST.CDS.720_mRNA and bin2_IDBA_re-assembly_contigs.fa_assembly.RAST.CDS.720
   Rhea 21711; KEGG R00192; MetaNetX MNXR95492, MNXR138021

10. L-Cysteate:2-oxoglutarate aminotransferase, EC 2.6.1.1
   2-Oxoglutarate + L-Cysteate <=> L-Glutamate + 3-Sulfopyruvate  (cytosol)
   Genes: bin2_IDBA_re-assembly_contigs.fa_assembly.RAST.CDS.1655 and bin2_IDBA_re-assembly_contigs.fa_assembly.RAST.CDS.1084_mRNA and bin2_IDBA_re-assembly_contigs.fa_assembly.RAST.CDS.1084 and bin2_IDBA_re-assembly_contigs.fa_assembly.RAST.CDS.730_mRNA and bin2_IDBA_re-assembly_contigs.fa_assembly.RAST.CDS.13_mRNA and bin2_IDBA_re-assembly_contigs.fa_assembly.RAST.CDS.2236 and bin2_IDBA_re-assembly_contigs.fa_assembly.RAST.CDS.13 and bin2_IDBA_re-assembly_contigs.fa_assembly.RAST.CDS.2141 and bin2_IDBA_re-assembly_contigs.fa_assembly.RAST.CDS.2424 and bin2_IDBA_re-assembly_contigs.fa_assembly.RAST.CDS.2440 and bin2_IDBA_re-assembly_contigs.fa_assembly.RAST.CDS.1964 and bin2_IDBA_re-assembly_contigs.fa_assembly.RAST.CDS.2141_mRNA and bin2_IDBA_re-assembly_contigs.fa_assembly.RAST.CDS.612 and bin2_IDBA_re-assembly_contigs.fa_assembly.RAST.CDS.730 and bin2_IDBA_re-assembly_contigs.fa_assembly.RAST.CDS.2305 and bin2_IDBA_re-assembly_contigs.fa_assembly.RAST.CDS.1655_mRNA
   KEGG R02433; MetaNetX MNXR95161

11. L-Cysteine:2-oxoglutarate aminotransferase, EC 2.6.1.3, 2.6.1.1
   2-Oxoglutarate + L-Cysteine <=> L-Glutamate + Mercaptopyruvate  (cytosol)
   Genes: bin2_IDBA_re-assembly_contigs.fa_assembly.RAST.CDS.1655 and bin2_IDBA_re-assembly_contigs.fa_assembly.RAST.CDS.1084_mRNA and bin2_IDBA_re-assembly_contigs.fa_assembly.RAST.CDS.1084 and bin2_IDBA_re-assembly_contigs.fa_assembly.RAST.CDS.730_mRNA and bin2_IDBA_re-assembly_contigs.fa_assembly.RAST.CDS.13_mRNA and bin2_IDBA_re-assembly_contigs.fa_assembly.RAST.CDS.2236 and bin2_IDBA_re-assembly_contigs.fa_assembly.RAST.CDS.13 and bin2_IDBA_re-assembly_contigs.fa_assembly.RAST.CDS.2141 and bin2_IDBA_re-assembly_contigs.fa_assembly.RAST.CDS.2424 and bin2_IDBA_re-assembly_contigs.fa_assembly.RAST.CDS.2440 and bin2_IDBA_re-assembly_contigs.fa_assembly.RAST.CDS.1964 and bin2_IDBA_re-assembly_contigs.fa_assembly.RAST.CDS.2141_mRNA and bin2_IDBA_re-assembly_contigs.fa_assembly.RAST.CDS.612 and bin2_IDBA_re-assembly_contigs.fa_assembly.RAST.CDS.730 and bin2_IDBA_re-assembly_contigs.fa_assembly.RAST.CDS.2305 and bin2_IDBA_re-assembly_contigs.fa_assembly.RAST.CDS.1655_mRNA
   Rhea 17444; KEGG R00895; MetaNetX MNXR96990

12. acetyl-CoA:L-serine O-acetyltransferase, EC 2.3.1.30
   Acetyl-CoA + L-Serine => CoA + O-Acetyl-L-serine  (cytosol)
   Rhea 24563; KEGG R00586; MetaNetX MNXR104275

13. O3-acetyl-L-serine:hydrogen-sulfide 2-amino-2-carboxyethyltransferase, EC 2.5.1.65, 2.5.1.47
   H2S + O-Acetyl-L-serine => Acetate + L-Cysteine  (cytosol)
   Genes: bin2_IDBA_re-assembly_contigs.fa_assembly.RAST.CDS.962_mRNA and bin2_IDBA_re-assembly_contigs.fa_assembly.RAST.CDS.2077_mRNA and bin2_IDBA_re-assembly_contigs.fa_assembly.RAST.CDS.962 and bin2_IDBA_re-assembly_contigs.fa_assembly.RAST.CDS.2077
   Rhea 14832; KEGG R00897; MetaNetX MNXR97007

Genes: bin2_IDBA_re-assembly_contigs.fa_assembly.RAST.CDS.1613, bin2_IDBA_re-assembly_contigs.fa_assembly.RAST.CDS.962_mRNA, bin2_IDBA_re-assembly_contigs.fa_assembly.RAST.CDS.2077_mRNA, bin2_IDBA_re-assembly_contigs.fa_assembly.RAST.CDS.962, bin2_IDBA_re-assembly_contigs.fa_assembly.RAST.CDS.2077, bin2_IDBA_re-assembly_contigs.fa_assembly.RAST.CDS.1540, bin2_IDBA_re-assembly_contigs.fa_assembly.RAST.CDS.924_mRNA, bin2_IDBA_re-assembly_contigs.fa_assembly.RAST.CDS.1540_mRNA, bin2_IDBA_re-assembly_contigs.fa_assembly.RAST.CDS.924, bin2_IDBA_re-assembly_contigs.fa_assembly.RAST.CDS.1655, bin2_IDBA_re-assembly_contigs.fa_assembly.RAST.CDS.1084_mRNA, bin2_IDBA_re-assembly_contigs.fa_assembly.RAST.CDS.1084, bin2_IDBA_re-assembly_contigs.fa_assembly.RAST.CDS.730_mRNA, bin2_IDBA_re-assembly_contigs.fa_assembly.RAST.CDS.13_mRNA, bin2_IDBA_re-assembly_contigs.fa_assembly.RAST.CDS.2236, bin2_IDBA_re-assembly_contigs.fa_assembly.RAST.CDS.13, bin2_IDBA_re-assembly_contigs.fa_assembly.RAST.CDS.2141, bin2_IDBA_re-assembly_contigs.fa_assembly.RAST.CDS.2424, bin2_IDBA_re-assembly_contigs.fa_assembly.RAST.CDS.2440, bin2_IDBA_re-assembly_contigs.fa_assembly.RAST.CDS.1964, bin2_IDBA_re-assembly_contigs.fa_assembly.RAST.CDS.2141_mRNA, bin2_IDBA_re-assembly_contigs.fa_assembly.RAST.CDS.612, bin2_IDBA_re-assembly_contigs.fa_assembly.RAST.CDS.730, bin2_IDBA_re-assembly_contigs.fa_assembly.RAST.CDS.2305, bin2_IDBA_re-assembly_contigs.fa_assembly.RAST.CDS.1655_mRNA, bin2_IDBA_re-assembly_contigs.fa_assembly.RAST.CDS.2249, bin2_IDBA_re-assembly_contigs.fa_assembly.RAST.CDS.908, bin2_IDBA_re-assembly_contigs.fa_assembly.RAST.CDS.908_mRNA, bin2_IDBA_re-assembly_contigs.fa_assembly.RAST.CDS.356_mRNA, bin2_IDBA_re-assembly_contigs.fa_assembly.RAST.CDS.356, bin2_IDBA_re-assembly_contigs.fa_assembly.RAST.CDS.1194, bin2_IDBA_re-assembly_contigs.fa_assembly.RAST.CDS.1194_mRNA, bin2_IDBA_re-assembly_contigs.fa_assembly.RAST.CDS.720_mRNA, bin2_IDBA_re-assembly_contigs.fa_assembly.RAST.CDS.720, bin2_IDBA_re-assembly_contigs.fa_assembly.RAST.CDS.2663, bin2_IDBA_re-assembly_contigs.fa_assembly.RAST.CDS.1195